One subsystem of blankName (saracardoso/Metabolic_Models), a genome-scale metabolic model of Homo sapiens: 3 reactions and 1 gene.

reaction | equation | compartment | EC | gene rule | PMID
Pyrophasphatase (Dephospho Coenzyme A, Extracellular) | H2O + dephospho-CoA → AMP + 2 H+ + phosphopantetheine | extracellular | - | - | - Closed in the default model.
Phosphatase, Extracellular | H2O + phosphopantetheine → Pi + pantetheine | extracellular | - | - | - Closed in the default model.
Phosphopantothenate-Cysteine Ligase | ATP + cysteine + D-4-phosphopantothenate → (R)-4-phosphopantothenoyl-cysteine + AMP + H+ + PPi | cytosol | 3.1.3.4 | PPCS | -

Subsystem: CoA synthesis